Alanine and aspartate metabolism in Staphylococcus aureus M0799
Subsystem of AGORA2 Staphylococcus aureus M0799, a genome-scale metabolic model of Staphylococcus aureus M0799, version 2.01. It holds 8 reactions and 8 genes.

1. L-alanine dehydrogenase (ALAD_L), EC 1.4.1.1
   L-alanine + H2O + NAD+ → H+ + NADH + Ammonium + Pyruvate  (cytosol)
   Genes: 1158698.3.2226.peg or 1158698.3.2540.peg

2. Alanine Racemase (ALAR), EC 5.1.1.1
   L-alanine ⇌ D-alanine  (cytosol)
   Genes: 1158698.3.139.peg

3. D-alanine--D-alanine ligase (EC 6.3.2.4) (ALAALA)
   2 D-alanine + ATP → ADP + D-Alanyl-D-alanine + H+ + phosphate  (cytosol)

4. Argininosuccinate Lyase (ARGSL), EC 4.3.2.1
   N(omega)-(L-Arginino)succinate ⇌ L-arginine + Fumarate  (cytosol)
   Genes: 1158698.3.1678_26.peg or 1158698.3.2736_25.peg

5. Argininosuccinate Synthase (ARGSS), EC 6.3.4.5
   L-aspartate + ATP + L-citrulline → AMP + N(omega)-(L-Arginino)succinate + H+ + Diphosphate  (cytosol)
   Genes: 1158698.3.1679_23.peg

6. Asparagine Synthase (Glutamine-Hydrolysing) (ASNS1), EC 6.3.5.4
   L-aspartate + ATP + L-glutamine + H2O → AMP + L-asparagine + L-glutamate + H+ + Diphosphate  (cytosol)

7. L-Asparagine Amidohydrolase / Cyanoamino Acid Metabolism / Nitrogen Metabolism Ec:3.5.1.1 Ec:3.5.1.38 (r0127)
   L-asparagine + H2O → L-aspartate + Ammonium  (cytosol)
   Genes: 1158698.3.2264_15.peg

8. Aspartate Transaminase (ASPTA), EC 2.6.1.1
   2-Oxoglutarate + L-aspartate ⇌ L-glutamate + Oxaloacetate  (cytosol)
   Genes: 1158698.3.21.peg